One subsystem of Path2Models BMID000000140449, a genome-scale metabolic model of Salmonella choleraesuis (strain SC-B67): 23 reactions and 52 genes.
The model assigns no subsystems; reactions are grouped by the KEGG pathway of their KEGG reaction, so a group may be only a fragment of its pathway. Arrows are two-way because the pipeline did not curate directions.

1. selenophosphate:L-seryl-tRNASec selenium transferase, EC 2.9.1.1
   H(+) + phosphate + L-selenocysteinyl-tRNA(Sec) <-> selenophosphate + L-seryl-tRNA(Sec)  (intracellular)
   Genes: SC3607 or SC4301 or MetaCyc_GH9O_4565_MONOMER

2. L-serine:tRNASec ligase (AMP-forming), EC 6.1.1.11
   H(+) + ATP + L-serine + tRNA(Sec) <-> diphosphate(3-) + AMP + L-seryl-tRNA(Sec)  (intracellular)
   Genes: SC0917 or MetaCyc_GH9O_2555_MONOMER

3. L-glutamate:tRNA(Glu) ligase (AMP-forming), EC 6.1.1.17, 6.1.1.24
   ATP + L-glutamate + tRNA(Glu) <-> diphosphate(3-) + AMP + L-glutamyl-tRNA(Glu)  (intracellular)
   Genes: SC2416 or MetaCyc_GH9O_541_MONOMER

4. L-Isoleucine:tRNA(Ile) ligase (AMP-forming), EC 6.1.1.5
   H(+) + diphosphate(3-) + AMP + L-isoleucyl-tRNA(Ile) <-> L-isoleucine zwitterion + ATP + tRNA(Ile)  (intracellular)
   Genes: SC0040 or MetaCyc_GH9O_55_MONOMER

5. L-Asparagine:tRNA(Asn) ligase (AMP-forming), EC 6.1.1.22
   H(+) + diphosphate(3-) + AMP + Asn-tRNA(Asn) <-> L-asparagine zwitterion + ATP + tRNA(Asn)  (intracellular)
   Genes: SC0957 or MetaCyc_GH9O_2508_MONOMER

6. L-Histidine:tRNA(His) ligase (AMP-forming), EC 6.1.1.21
   H(+) + diphosphate(3-) + AMP + L-histidyl-tRNA(His) <-> L-histidine zwitterion + ATP + tRNA(His)  (intracellular)
   Genes: SC2519 or MetaCyc_GH9O_417_MONOMER

7. L-Phenylalanine:tRNA(Ala) ligase (AMP-forming), EC 6.1.1.20
   H(+) + diphosphate(3-) + AMP + L-phenylalanyl-tRNA(Phe) <-> ATP + tRNA(Phe) + L-phenylalanine  (intracellular)
   Genes: SC1356 or SC1357 or MetaCyc_GH9O_1996_MONOMER or MetaCyc_GH9O_1997_MONOMER

8. L-Arginine:tRNA(Arg) ligase (AMP-forming), EC 6.1.1.19
   2 H(+) + diphosphate(3-) + AMP + Arg-tRNA(Arg) <-> ATP + L-argininium(1+) + tRNA(Arg)  (intracellular)
   Genes: SC1916 or MetaCyc_GH9O_1251_MONOMER

9. L-Glutamine:tRNA(Gln) ligase (AMP-forming), EC 6.1.1.18
   H(+) + diphosphate(3-) + AMP + Gln-tRNA(Gln) <-> ATP + L-glutamine zwitterion + tRNA(Gln)  (intracellular)
   Genes: SC0707 or MetaCyc_GH9O_2852_MONOMER

10. L-Cysteine:tRNA(Cys) ligase (AMP-forming), EC 6.1.1.16
   H(+) + ATP + L-cysteine zwitterion + tRNA(Cys) <-> diphosphate(3-) + AMP + L-cysteinyl-tRNA(Cys)  (intracellular)
   Genes: SC0576 or MetaCyc_GH9O_3020_MONOMER

11. glycine:tRNA(Gly) ligase (AMP-forming), EC 6.1.1.14
   H(+) + diphosphate(3-) + AMP + glycyl-tRNA(Gly) <-> glycine + ATP + tRNA(Gly)  (intracellular)
   Genes: SC3590 or SC3591 or MetaCyc_GH9O_4527_MONOMER or MetaCyc_GH9O_4528_MONOMER

12. L-Aspartate:tRNA(Asp) ligase (AMP-forming), EC 6.1.1.12, 6.1.1.23
   ATP + L-aspartate(1-) + tRNA(Asp) <-> diphosphate(3-) + AMP + L-aspartyl-tRNA(Asn)  (intracellular)
   Genes: SC1909 or MetaCyc_GH9O_1261_MONOMER

13. L-Serine:tRNA(Ser) ligase (AMP-forming), EC 6.1.1.11
   H(+) + diphosphate(3-) + AMP + L-seryl-tRNA(Ser) <-> ATP + L-serine + tRNA(Ser)  (intracellular)
   Genes: SC0917 or MetaCyc_GH9O_2555_MONOMER

14. L-Methionine:tRNAMet ligase (AMP-forming), EC 6.1.1.10
   H(+) + diphosphate(3-) + AMP + Met-tRNA(Met) <-> ATP + L-methionine zwitterion + tRNA(Met)  (intracellular)
   Genes: SC2170 or MetaCyc_GH9O_864_MONOMER

15. L-Valine:tRNAVal ligase (AMP-forming), EC 6.1.1.9
   H(+) + diphosphate(3-) + AMP + L-valyl-tRNA(Val) <-> L-valine zwitterion + ATP + tRNA(Val)  (intracellular)
   Genes: SC4331 or MetaCyc_GH9O_5622_MONOMER

16. L-Alanine:tRNA(Ala) ligase (AMP-forming), EC 6.1.1.7
   H(+) + diphosphate(3-) + AMP + Ala-tRNA(Ala) <-> ATP + L-alanine zwitterion + tRNA(Ala)  (intracellular)
   Genes: SC2760 or MetaCyc_GH9O_3505_MONOMER

17. L-Lysine:tRNALys ligase (AMP-forming), EC 6.1.1.6
   H(+) + ATP + L-lysinium(1+) + MNXM95609 <-> diphosphate(3-) + AMP + L-lysyl-tRNA(Lys)  (intracellular)
   Genes: SC2980 or SC4223 or MetaCyc_GH9O_3777_MONOMER or MetaCyc_GH9O_5464_MONOMER

18. L-Leucine:tRNA(Leu) ligase (AMP-forming), EC 6.1.1.4
   H(+) + diphosphate(3-) + AMP + Leu-tRNA(Leu) <-> L-leucine zwitterion + ATP + tRNA(Leu)  (intracellular)
   Genes: SC0678 or MetaCyc_GH9O_2895_MONOMER

19. L-Threonine:tRNA(Thr) ligase (AMP-forming), EC 6.1.1.3
   H(+) + diphosphate(3-) + AMP + L-threonyl-tRNA(Thr) <-> L-threonine zwitterion + ATP + tRNA(Thr)  (intracellular)
   Genes: SC1352 or MetaCyc_GH9O_2002_MONOMER

20. L-Tryptophan -tRNA(Trp) ligase (AMP-forming), EC 6.1.1.2
   H(+) + diphosphate(3-) + AMP + L-tryptophyl-tRNA(Trp) <-> ATP + tRNA(Trp) + L-tryptophan zwitterion  (intracellular)
   Genes: SC3413 or SC4363 or MetaCyc_GH9O_4321_MONOMER or MetaCyc_GH9O_5660_MONOMER

21. L-Tyrosine:tRNA(Tyr) ligase (AMP-forming), EC 6.1.1.1
   H(+) + diphosphate(3-) + AMP + L-tyrosyl-tRNA(Tyr) <-> ATP + L-tyrosine zwitterion + tRNA(Tyr)  (intracellular)
   Genes: SC1467 or MetaCyc_GH9O_1869_MONOMER

22. L-proline:tRNA(Pro) ligase (AMP-forming), EC 6.1.1.15
   H(+) + diphosphate(3-) + AMP + L-prolyl-tRNA(Pro) <-> L-proline + ATP + tRNA(Pro)  (intracellular)
   Genes: SC0241 or MetaCyc_GH9O_307_MONOMER

23. 10-Formyltetrahydrofolate:L-methionyl-tRNA N-formyltransferase, EC 2.1.2.9
   (6S)-5,6,7,8-tetrahydrofolate + N-formylmethionyl-tRNA(fMet) <-> 10-formyltetrahydrofolate(2-) + Met-tRNA(Met)  (intracellular)
   Genes: SC3343

Genes: SC3607, SC4301, MetaCyc_GH9O_4565_MONOMER, SC3343, SC2416, MetaCyc_GH9O_541_MONOMER, SC0040, MetaCyc_GH9O_55_MONOMER, SC0957, MetaCyc_GH9O_2508_MONOMER, SC2519, MetaCyc_GH9O_417_MONOMER, SC1356, SC1357, MetaCyc_GH9O_1996_MONOMER, MetaCyc_GH9O_1997_MONOMER, SC1916, MetaCyc_GH9O_1251_MONOMER, SC0707, MetaCyc_GH9O_2852_MONOMER, SC0576, MetaCyc_GH9O_3020_MONOMER, SC3590, SC3591, MetaCyc_GH9O_4527_MONOMER, MetaCyc_GH9O_4528_MONOMER, SC1909, MetaCyc_GH9O_1261_MONOMER, SC0917, MetaCyc_GH9O_2555_MONOMER, SC2170, MetaCyc_GH9O_864_MONOMER, SC4331, MetaCyc_GH9O_5622_MONOMER, SC2760, MetaCyc_GH9O_3505_MONOMER, SC2980, SC4223, MetaCyc_GH9O_3777_MONOMER, MetaCyc_GH9O_5464_MONOMER, SC0678, MetaCyc_GH9O_2895_MONOMER, SC1352, MetaCyc_GH9O_2002_MONOMER, SC3413, SC4363, MetaCyc_GH9O_4321_MONOMER, MetaCyc_GH9O_5660_MONOMER, SC1467, MetaCyc_GH9O_1869_MONOMER, SC0241, MetaCyc_GH9O_307_MONOMER

Subsystem: Aminoacyl-tRNA biosynthesis